A KEGG organism pathway
Organism: Rosistilla oblonga (Prokaryotes > Bacteria > Planctomycetota > Rosistilla) (part 1 of 3)
The steps and any description are KEGG's general ones. This genome's genes are matched to them by orthology.

[Reaction sequence 1]
1) Pyruvate <=> (S)-2-Acetolactate. (S)-2-Acetolactate + CO2 <=> 2 Pyruvate (R00226, EC 2.2.1.6). Catalysed by acetolactate synthase I/II/III large subunit: ilvB (CA51_17070); acetolactate synthase I/III small subunit: ilvH (CA51_24640).
2) (S)-2-Acetolactate <=> 3-Hydroxy-3-methyl-2-oxobutanoic acid (R05071, EC 1.1.1.86). Catalysed by ketol-acid reductoisomerase: ilvC (CA51_24630).
3) 3-Hydroxy-3-methyl-2-oxobutanoic acid <=> (R)-2,3-Dihydroxy-3-methylbutanoate. (R)-2,3-Dihydroxy-3-methylbutanoate + NADP+ <=> 3-Hydroxy-3-methyl-2-oxobutanoic acid + NADPH + H+ (R04440, EC 1.1.1.86). Catalysed by ketol-acid reductoisomerase: ilvC.
- Alternative to steps 2-3: (S)-2-Acetolactate => (R)-2,3-Dihydroxy-3-methylbutanoate. (R)-2,3-Dihydroxy-3-methylbutanoate + NADP+ <=> (S)-2-Acetolactate + NADPH + H+ (R04439, EC 1.1.1.86). Catalysed by ketol-acid reductoisomerase: ilvC.
4) (R)-2,3-Dihydroxy-3-methylbutanoate <=> 3-Methyl-2-oxobutanoic acid. (R)-2,3-Dihydroxy-3-methylbutanoate <=> 3-Methyl-2-oxobutanoic acid + H2O (R04441, EC 4.2.1.9). Catalysed by dihydroxy-acid dehydratase: ilvD_1 (CA51_01160).
5) 3-Methyl-2-oxobutanoic acid <=> L-Valine. L-Valine + 2-Oxoglutarate <=> 3-Methyl-2-oxobutanoic acid + L-Glutamate (R01214, EC 2.6.1.42). Catalysed by branched-chain amino acid aminotransferase: ilvE_1 (CA51_21930), ilvE_2 (CA51_45080).
6) New starting compound: 2-Oxobutanoate <=> (S)-2-Aceto-2-hydroxybutanoate. Pyruvate + 2-Oxobutanoate <=> (S)-2-Aceto-2-hydroxybutanoate + CO2 (R08648, EC 2.2.1.6). Catalysed by acetolactate synthase I/II/III large subunit: ilvB; acetolactate synthase I/III small subunit: ilvH.
7) (S)-2-Aceto-2-hydroxybutanoate <=> (R)-3-Hydroxy-3-methyl-2-oxopentanoate (R05069, EC 1.1.1.86). Catalysed by ketol-acid reductoisomerase: ilvC.
8) (R)-3-Hydroxy-3-methyl-2-oxopentanoate <=> (R)-2,3-Dihydroxy-3-methylpentanoate. (R)-2,3-Dihydroxy-3-methylpentanoate + NADP+ <=> (R)-3-Hydroxy-3-methyl-2-oxopentanoate + NADPH + H+ (R05068, EC 1.1.1.86). Catalysed by ketol-acid reductoisomerase: ilvC.
9) (R)-2,3-Dihydroxy-3-methylpentanoate <=> (S)-3-Methyl-2-oxopentanoic acid. (R)-2,3-Dihydroxy-3-methylpentanoate <=> (S)-3-Methyl-2-oxopentanoic acid + H2O (R05070, EC 4.2.1.9). Catalysed by dihydroxy-acid dehydratase: ilvD_1.
10) (S)-3-Methyl-2-oxopentanoic acid <=> L-Isoleucine. L-Isoleucine + 2-Oxoglutarate <=> (S)-3-Methyl-2-oxopentanoic acid + L-Glutamate (R02199, EC 2.6.1.42). Catalysed by branched-chain amino acid aminotransferase: ilvE_1, ilvE_2.

[Reaction sequence 2]
1) 5-Phospho-alpha-D-ribose 1-diphosphate <=> 1-(5-Phospho-D-ribosyl)-ATP. 1-(5-Phospho-D-ribosyl)-ATP + Diphosphate <=> ATP + 5-Phospho-alpha-D-ribose 1-diphosphate (R01071, EC 2.4.2.17). Catalysed by ATP phosphoribosyltransferase: hisG (CA51_29060).
2) 1-(5-Phospho-D-ribosyl)-ATP <=> Phosphoribosyl-AMP. 1-(5-Phospho-D-ribosyl)-ATP + H2O <=> Phosphoribosyl-AMP + Diphosphate (R04035, EC 3.6.1.31). Catalysed by phosphoribosyl-ATP pyrophosphohydrolase: hisE (CA51_29070).
3) Phosphoribosyl-AMP <=> 5-(5-Phospho-D-ribosylaminoformimino)-1-(5-phosphoribosyl)-imidazole-4-carboxamide. Phosphoribosyl-AMP + H2O <=> 5-(5-Phospho-D-ribosylaminoformimino)-1-(5-phosphoribosyl)-imidazole-4-carboxamide (R04037, EC 3.5.4.19). Catalysed by phosphoribosyl-AMP cyclohydrolase: CA51_44560.
4) 5-(5-Phospho-D-ribosylaminoformimino)-1-(5-phosphoribosyl)-imidazole-4-carboxamide <=> N-(5'-Phospho-D-1'-ribulosylformimino)-5-amino-1-(5''-phospho-D-ribosyl)-4-imidazolecarboxamide (R04640, EC 5.3.1.16). Catalysed by phosphoribosylformimino-5-aminoimidazole carboxamide ribotide isomerase: CA51_10740, hisA (CA51_45440).
5) N-(5'-Phospho-D-1'-ribulosylformimino)-5-amino-1-(5''-phospho-D-ribosyl)-4-imidazolecarboxamide <=> D-erythro-1-(Imidazol-4-yl)glycerol 3-phosphate. N-(5'-Phospho-D-1'-ribulosylformimino)-5-amino-1-(5''-phospho-D-ribosyl)-4-imidazolecarboxamide + L-Glutamine <=> D-erythro-1-(Imidazol-4-yl)glycerol 3-phosphate + 1-(5'-Phosphoribosyl)-5-amino-4-imidazolecarboxamide + L-Glutamate (R04558, EC 4.3.2.10). Catalysed by imidazole glycerol-phosphate synthase subunit HisF: hisF (CA51_17740); imidazole glycerol-phosphate synthase subunit HisH: hisH1 (CA51_38870).
6) D-erythro-1-(Imidazol-4-yl)glycerol 3-phosphate <=> 3-(Imidazol-4-yl)-2-oxopropyl phosphate. D-erythro-1-(Imidazol-4-yl)glycerol 3-phosphate <=> 3-(Imidazol-4-yl)-2-oxopropyl phosphate + H2O (R03457, EC 4.2.1.19). Catalysed by imidazoleglycerol-phosphate dehydratase: hisB (CA51_03750).
7) 3-(Imidazol-4-yl)-2-oxopropyl phosphate <=> L-Histidinol phosphate. L-Histidinol phosphate + 2-Oxoglutarate <=> 3-(Imidazol-4-yl)-2-oxopropyl phosphate + L-Glutamate (R03243, EC 2.6.1.9). Catalysed by histidinol-phosphate aminotransferase: hisC (CA51_03940).
8) L-Histidinol phosphate <=> L-Histidinol. L-Histidinol phosphate + H2O <=> L-Histidinol + Orthophosphate (R03013, EC 3.1.3.15). Catalysed by histidinol-phosphatase (PHP family): hisK (CA51_30360); histidinol-phosphatase: hisN (CA51_05010).
9) L-Histidinol <=> L-Histidinal. L-Histidinol + NAD+ <=> L-Histidinal + NADH + H+ (R03012, EC 1.1.1.23). Catalysed by histidinol dehydrogenase: hisD (CA51_03950).
10) L-Histidinal <=> L-Histidine. L-Histidinal + H2O + NAD+ <=> L-Histidine + NADH + H+ (R01163, EC 1.1.1.23). Catalysed by histidinol dehydrogenase: hisD.

[Reaction sequence 3]
1) L-Aspartate <=> 4-Phospho-L-aspartate. ATP + L-Aspartate <=> ADP + 4-Phospho-L-aspartate (R00480, EC 2.7.2.4). Catalysed by aspartate kinase: lysC (CA51_32760).
2) 4-Phospho-L-aspartate <=> L-Aspartate 4-semialdehyde. L-Aspartate 4-semialdehyde + Orthophosphate + NADP+ <=> 4-Phospho-L-aspartate + NADPH + H+ (R02291, EC 1.2.1.11). Catalysed by aspartate-semialdehyde dehydrogenase: asd (CA51_08360).
3) L-Aspartate 4-semialdehyde <=> (2S,4S)-4-Hydroxy-2,3,4,5-tetrahydrodipicolinate. L-Aspartate 4-semialdehyde + Pyruvate <=> (2S,4S)-4-Hydroxy-2,3,4,5-tetrahydrodipicolinate + H2O (R10147, EC 4.3.3.7). Catalysed by 4-hydroxy-tetrahydrodipicolinate synthase: yagE_1 (CA51_27470), dapA_4 (CA51_39740).
4) (2S,4S)-4-Hydroxy-2,3,4,5-tetrahydrodipicolinate <=> 2,3,4,5-Tetrahydrodipicolinate. 2,3,4,5-Tetrahydrodipicolinate + NAD+ + H2O <=> (2S,4S)-4-Hydroxy-2,3,4,5-tetrahydrodipicolinate + NADH + H+ (R04198, EC 1.17.1.8). Catalysed by 4-hydroxy-tetrahydrodipicolinate reductase: dapB (CA51_08910). Alternatively: 2,3,4,5-Tetrahydrodipicolinate + NADP+ + H2O <=> (2S,4S)-4-Hydroxy-2,3,4,5-tetrahydrodipicolinate + NADPH + H+ (R04199, EC 1.17.1.8). Catalysed by 4-hydroxy-tetrahydrodipicolinate reductase: dapB.
5) 2,3,4,5-Tetrahydrodipicolinate <=> LL-2,6-Diaminoheptanedioate. LL-2,6-Diaminoheptanedioate + 2-Oxoglutarate <=> 2,3,4,5-Tetrahydrodipicolinate + L-Glutamate + H2O (R07613, EC 2.6.1.83). Catalysed by LL-diaminopimelate aminotransferase: dapL (CA51_43550).
6) LL-2,6-Diaminoheptanedioate <=> meso-2,6-Diaminoheptanedioate (R02735, EC 5.1.1.7). Catalysed by diaminopimelate epimerase: dapF (CA51_33590).
7) meso-2,6-Diaminoheptanedioate <=> L-Lysine. meso-2,6-Diaminoheptanedioate <=> L-Lysine + CO2 (R00451, EC 4.1.1.20). Catalysed by diaminopimelate decarboxylase: lysA_1 (CA51_00040), lysA_2 (CA51_19690).

[Reaction sequence 4]
1) Phosphoenolpyruvate + D-Erythrose 4-phosphate <=> 2-Dehydro-3-deoxy-D-arabino-heptonate 7-phosphate. Phosphoenolpyruvate + D-Erythrose 4-phosphate + H2O <=> 2-Dehydro-3-deoxy-D-arabino-heptonate 7-phosphate + Orthophosphate (R01826, EC 2.5.1.54). Catalysed by 3-deoxy-7-phosphoheptulonate synthase: aroG (CA51_06380); 3-deoxy-7-phosphoheptulonate synthase: aroF (CA51_20790).
2) 2-Dehydro-3-deoxy-D-arabino-heptonate 7-phosphate <=> 3-Dehydroquinate. 2-Dehydro-3-deoxy-D-arabino-heptonate 7-phosphate <=> 3-Dehydroquinate + Orthophosphate (R03083, EC 4.2.3.4). Catalysed by 3-dehydroquinate synthase: aroB_1 (CA51_19880), aroB_2 (CA51_46010).
3) 3-Dehydroquinate <=> 3-Dehydroshikimate. 3-Dehydroquinate <=> 3-Dehydroshikimate + H2O (R03084, EC 4.2.1.10). Catalysed by 3-dehydroquinate dehydratase / shikimate dehydrogenase: aroE (CA51_11600).
4) 3-Dehydroshikimate <=> Shikimate. Shikimate + NADP+ <=> 3-Dehydroshikimate + NADPH + H+ (R02413, EC 1.1.1.25). Catalysed by 3-dehydroquinate dehydratase / shikimate dehydrogenase: aroE.
5) Shikimate <=> Shikimate 3-phosphate. ATP + Shikimate <=> ADP + Shikimate 3-phosphate (R02412, EC 2.7.1.71). Catalysed by shikimate kinase: aroL (CA51_44530).
6) Shikimate 3-phosphate <=> 5-O-(1-Carboxyvinyl)-3-phosphoshikimate. Phosphoenolpyruvate + Shikimate 3-phosphate <=> Orthophosphate + 5-O-(1-Carboxyvinyl)-3-phosphoshikimate (R03460, EC 2.5.1.19). Catalysed by 3-phosphoshikimate 1-carboxyvinyltransferase: aroA (CA51_06690).
7) 5-O-(1-Carboxyvinyl)-3-phosphoshikimate <=> Chorismate. 5-O-(1-Carboxyvinyl)-3-phosphoshikimate <=> Chorismate + Orthophosphate (R01714, EC 4.2.3.5). Catalysed by chorismate synthase: aroC (CA51_10340).

[Reaction sequence 5]
1) Chorismate <=> Anthranilate. Chorismate + Ammonia <=> Anthranilate + Pyruvate + H2O (R00985, EC 4.1.3.27). Catalysed by anthranilate synthase component I: trpE (CA51_46750); anthranilate synthase component II: pabA_1 (CA51_17670), pabA_2 (CA51_32390). Alternatively: Chorismate + L-Glutamine <=> Anthranilate + Pyruvate + L-Glutamate (R00986, EC 4.1.3.27). Catalysed by anthranilate synthase component I: trpE; anthranilate synthase component II: pabA_1, pabA_2.
2) Anthranilate <=> N-(5-Phospho-D-ribosyl)anthranilate. N-(5-Phospho-D-ribosyl)anthranilate + Diphosphate <=> Anthranilate + 5-Phospho-alpha-D-ribose 1-diphosphate (R01073, EC 2.4.2.18). Catalysed by anthranilate phosphoribosyltransferase: trpD (CA51_02930).
3) N-(5-Phospho-D-ribosyl)anthranilate <=> 1-(2-Carboxyphenylamino)-1-deoxy-D-ribulose 5-phosphate (R03509, EC 5.3.1.24). Catalysed by phosphoribosylanthranilate isomerase: trpF (CA51_28030).
4) 1-(2-Carboxyphenylamino)-1-deoxy-D-ribulose 5-phosphate <=> Indoleglycerol phosphate. 1-(2-Carboxyphenylamino)-1-deoxy-D-ribulose 5-phosphate <=> Indoleglycerol phosphate + CO2 + H2O (R03508, EC 4.1.1.48). Catalysed by indole-3-glycerol phosphate synthase: trpC (CA51_25690).
5) Indoleglycerol phosphate <=> L-Tryptophan. L-Serine + Indoleglycerol phosphate <=> L-Tryptophan + D-Glyceraldehyde 3-phosphate + H2O (R02722, EC 4.2.1.20). Catalysed by tryptophan synthase alpha chain: trpA (CA51_07520); tryptophan synthase beta chain: trpB (CA51_07530).

[Reaction sequence 6 (genes listed for only part of it)]
1) Geranylgeranyl diphosphate <=> Prephytoene diphosphate. 2 Geranylgeranyl diphosphate <=> Diphosphate + Prephytoene diphosphate (R02065, EC 2.5.1.32). Catalysed by 15-cis-phytoene synthase: crtB_2 (CA51_10500).
2) Prephytoene diphosphate <=> 15-cis-Phytoene. Prephytoene diphosphate <=> Diphosphate + 15-cis-Phytoene (R04218, EC 2.5.1.32). Catalysed by 15-cis-phytoene synthase: crtB_2.
3) 15-cis-Phytoene <=> 15,9'-dicis-Phytofluene. Reaction R09653. No gene is listed for this step.
4) 15,9'-dicis-Phytofluene <=> 9,15,9'-tricis-zeta-Carotene. Reaction R09654. No gene is listed for this step.
5) 9,15,9'-tricis-zeta-Carotene <=> 9,9'-dicis-zeta-Carotene. Reaction R09655. No gene is listed for this step.
6) 9,9'-dicis-zeta-Carotene <=> 7,9,9'-tricis-Neurosporene. Reaction R09656. No gene is listed for this step.
7) 7,9,9'-tricis-Neurosporene <=> 7,9,7',9'-tetracis-Lycopene. Reaction R09658. No gene is listed for this step.
8) 7,9,7',9'-tetracis-Lycopene <=> Lycopene. Reaction R07512. No gene is listed for this step.
9) From the product of step 2: 15-cis-Phytoene <=> all-trans-Phytofluene. 15-cis-Phytoene + Acceptor <=> all-trans-Phytofluene + Reduced acceptor (R09692, EC 1.3.99.28, 1.3.99.29, 1.3.99.31). Catalysed by phytoene desaturase: carC (CA51_21040).
10) all-trans-Phytofluene <=> all-trans-zeta-Carotene. all-trans-Phytofluene + Acceptor <=> all-trans-zeta-Carotene + Reduced acceptor (R04787, EC 1.3.99.28, 1.3.99.29, 1.3.99.31). Catalysed by phytoene desaturase: carC.
11) all-trans-zeta-Carotene <=> all-trans-Neurosporene. all-trans-zeta-Carotene + Reduced acceptor + Oxygen <=> all-trans-Neurosporene + 2 H2O + Acceptor (R04798, EC 1.3.99.26, 1.3.99.28, 1.3.99.31). Catalysed by phytoene desaturase: carC.
12) all-trans-Neurosporene <=> Lycopene. all-trans-Neurosporene + Reduced acceptor + Oxygen <=> Lycopene + Acceptor + 2 H2O (R04800, EC 1.3.99.26, 1.3.99.31). Catalysed by phytoene desaturase: carC.

[Reaction sequence 7]
1) L-Valine <=> 3-Methyl-2-oxobutanoic acid. Reaction R01214 (ilvE_1, ilvE_2), as in step 5 of reaction sequence 1.
2) 3-Methyl-2-oxobutanoic acid <=> 2-Dehydropantoate. 5,10-Methylenetetrahydrofolate + 3-Methyl-2-oxobutanoic acid + H2O <=> Tetrahydrofolate + 2-Dehydropantoate (R01226, EC 2.1.2.11). Catalysed by 3-methyl-2-oxobutanoate hydroxymethyltransferase: panB (CA51_17300).
3) 2-Dehydropantoate <=> (R)-Pantoate. (R)-Pantoate + NADP+ <=> 2-Dehydropantoate + NADPH + H+ (R02472, EC 1.1.1.169). Catalysed by 2-dehydropantoate 2-reductase: CA51_20980.
4) New starting compound: L-Aspartate <=> beta-Alanine. L-Aspartate <=> beta-Alanine + CO2 (R00489, EC 4.1.1.11, 4.1.1.15). Catalysed by aspartate 1-decarboxylase: panD (CA51_05160); glutamate decarboxylase: gadB (CA51_02860).
5) (R)-Pantoate + beta-Alanine <=> Pantothenate. ATP + (R)-Pantoate + beta-Alanine <=> AMP + Diphosphate + Pantothenate (R02473, EC 6.3.2.1). Catalysed by pantoate--beta-alanine ligase: panC (CA51_49140).

[Reaction sequence 8]
1) 3-Methyl-2-oxobutanoic acid + Acetyl-CoA <=> alpha-Isopropylmalate. alpha-Isopropylmalate + CoA <=> Acetyl-CoA + 3-Methyl-2-oxobutanoic acid + H2O (R01213, EC 2.3.3.13). Catalysed by 2-isopropylmalate synthase: leuA_1 (CA51_04220), leuA_2 (CA51_24270).
2) alpha-Isopropylmalate <=> (2R,3S)-3-Isopropylmalate. alpha-Isopropylmalate <=> 2-Isopropylmaleate + H2O (R03968, EC 4.2.1.33). Catalysed by 3-isopropylmalate/(R)-2-methylmalate dehydratase large subunit: leuC (CA51_49160); 3-isopropylmalate/(R)-2-methylmalate dehydratase small subunit: leuD (CA51_49170). Then: (2R,3S)-3-Isopropylmalate <=> 2-Isopropylmaleate + H2O (R04001, EC 4.2.1.33). Catalysed by 3-isopropylmalate/(R)-2-methylmalate dehydratase large subunit: leuC; 3-isopropylmalate/(R)-2-methylmalate dehydratase small subunit: leuD.
3) (2R,3S)-3-Isopropylmalate => 4-Methyl-2-oxopentanoate. (2R,3S)-3-Isopropylmalate + NAD+ <=> (2S)-2-Isopropyl-3-oxosuccinate + NADH + H+ (R04426, EC 1.1.1.85). Catalysed by 3-isopropylmalate dehydrogenase: leuB (CA51_38400). Then: 4-Methyl-2-oxopentanoate + CO2 <=> (2S)-2-Isopropyl-3-oxosuccinate (R01652). Non-enzymatic.

[Reaction sequence 9]
1) L-Serine <=> O-Acetyl-L-serine. L-Serine + Acetyl-CoA <=> O-Acetyl-L-serine + CoA (R00586, EC 2.3.1.30). Catalysed by serine O-acetyltransferase: cysE (CA51_40530).
2) O-Acetyl-L-serine + Hydrogen sulfide <=> L-Cysteine. O-Acetyl-L-serine + Hydrogen sulfide <=> L-Cysteine + Acetate (R00897, EC 2.5.1.47). Catalysed by cysteine synthase: cysK1 (CA51_13700).

[Reaction sequence 10 (genes listed for only part of it)]
1) L-Glutamate <=> L-Glutamyl-tRNA(Glu). tRNA(Glu) + L-Glutamate + ATP <=> L-Glutamyl-tRNA(Glu) + Diphosphate + AMP (R05578, EC 6.1.1.17). Catalysed by glutamyl-tRNA synthetase: gltX_1 (CA51_10440), gltX_2 (CA51_33320).
2) L-Glutamyl-tRNA(Glu) <=> (S)-4-Amino-5-oxopentanoate. L-Glutamyl-tRNA(Glu) + NADPH + H+ <=> (S)-4-Amino-5-oxopentanoate + tRNA(Glu) + NADP+ (R04109, EC 1.2.1.70). Catalysed by glutamyl-tRNA reductase: hemA (CA51_50010).
3) (S)-4-Amino-5-oxopentanoate <=> 5-Aminolevulinate. 5-Aminolevulinate <=> (S)-4-Amino-5-oxopentanoate (R02272, EC 5.4.3.8). Catalysed by glutamate-1-semialdehyde 2,1-aminomutase: hemL (CA51_14510).
4) 5-Aminolevulinate <=> Porphobilinogen. 2 5-Aminolevulinate <=> Porphobilinogen + 2 H2O (R00036, EC 4.2.1.24). Catalysed by porphobilinogen synthase: hemB (CA51_10090).
5) Porphobilinogen <=> Hydroxymethylbilane. 4 Porphobilinogen + H2O <=> Hydroxymethylbilane + 4 Ammonia (R00084, EC 2.5.1.61). Catalysed by hydroxymethylbilane synthase: hemC (CA51_44590).
6) Hydroxymethylbilane <=> Uroporphyrinogen III. Hydroxymethylbilane <=> Uroporphyrinogen III + H2O (R03165, EC 4.2.1.75). Catalysed by uroporphyrinogen III methyltransferase / synthase: nasF (CA51_11370).
7) Uroporphyrinogen III <=> Coproporphyrinogen III. Uroporphyrinogen III <=> Coproporphyrinogen III + 4 CO2 (R03197, EC 4.1.1.37). Catalysed by uroporphyrinogen decarboxylase: hemE (CA51_46580).
8) Coproporphyrinogen III <=> Protoporphyrinogen IX. Reaction R03220 or R06895. No gene is listed for this step.
9) Protoporphyrinogen IX <=> Protoporphyrin. Protoporphyrinogen IX + 3 Oxygen <=> Protoporphyrin + 3 Hydrogen peroxide (R03222, EC 1.3.3.4). Catalysed by protoporphyrinogen/coproporphyrinogen III oxidase: hemY_2 (CA51_10660).
10) Protoporphyrin <=> Heme. Protoporphyrin + Fe2+ <=> Heme + 2 H+ (R00310, EC 4.98.1.1). Catalysed by protoporphyrin/coproporphyrin ferrochelatase: hemH (CA51_12340).

[Reaction sequence 11 (genes listed for only part of it)]
1) GTP <=> 2,5-Diamino-6-(5-phospho-D-ribosylamino)pyrimidin-4(3H)-one. GTP + 4 H2O <=> Formate + 2,5-Diamino-6-(5-phospho-D-ribosylamino)pyrimidin-4(3H)-one + 2 Orthophosphate (R00425, EC 3.5.4.25). Catalysed by 3,4-dihydroxy 2-butanone 4-phosphate synthase / GTP cyclohydrolase II: ribBA (CA51_45240).
2) 2,5-Diamino-6-(5-phospho-D-ribosylamino)pyrimidin-4(3H)-one <=> 5-Amino-6-(5'-phosphoribosylamino)uracil. 2,5-Diamino-6-(5-phospho-D-ribosylamino)pyrimidin-4(3H)-one + H2O <=> 5-Amino-6-(5'-phosphoribosylamino)uracil + Ammonia (R03459, EC 3.5.4.26). Catalysed by diaminohydroxyphosphoribosylaminopyrimidine deaminase / 5-amino-6-(5-phosphoribosylamino)uracil reductase: ribD (CA51_26100).
3) 5-Amino-6-(5'-phosphoribosylamino)uracil <=> 5-Amino-6-(5'-phospho-D-ribitylamino)uracil. 5-Amino-6-(5'-phospho-D-ribitylamino)uracil + NADP+ <=> 5-Amino-6-(5'-phosphoribosylamino)uracil + NADPH + H+ (R03458, EC 1.1.1.193). Catalysed by diaminohydroxyphosphoribosylaminopyrimidine deaminase / 5-amino-6-(5-phosphoribosylamino)uracil reductase: ribD.
4) 5-Amino-6-(5'-phospho-D-ribitylamino)uracil <=> 5-Amino-6-(1-D-ribitylamino)uracil. Reaction R07280. No gene is listed for this step.
5) New starting compound: D-Ribulose 5-phosphate <=> L-3,4-Dihydroxybutan-2-one 4-phosphate. D-Ribulose 5-phosphate <=> L-3,4-Dihydroxybutan-2-one 4-phosphate + Formate (R07281, EC 4.1.99.12). Catalysed by 3,4-dihydroxy 2-butanone 4-phosphate synthase / GTP cyclohydrolase II: ribBA.
6) 5-Amino-6-(1-D-ribitylamino)uracil + L-3,4-Dihydroxybutan-2-one 4-phosphate <=> 6,7-Dimethyl-8-(D-ribityl)lumazine. 5-Amino-6-(1-D-ribitylamino)uracil + L-3,4-Dihydroxybutan-2-one 4-phosphate <=> 6,7-Dimethyl-8-(D-ribityl)lumazine + 2 H2O + Orthophosphate (R04457, EC 2.5.1.78). Catalysed by 6,7-dimethyl-8-ribityllumazine synthase: ribH (CA51_43340).
7) 6,7-Dimethyl-8-(D-ribityl)lumazine <=> Riboflavin. 2 6,7-Dimethyl-8-(D-ribityl)lumazine <=> Riboflavin + 5-Amino-6-(1-D-ribitylamino)uracil (R00066, EC 2.5.1.9). Catalysed by riboflavin synthase: ribE (CA51_02570).
8) Riboflavin <=> FMN. ATP + Riboflavin <=> ADP + FMN (R00549, EC 2.7.1.26). Catalysed by riboflavin kinase / FMN adenylyltransferase: ribF (CA51_08700).
9) FMN <=> FAD. ATP + FMN <=> Diphosphate + FAD (R00161, EC 2.7.7.2). Catalysed by riboflavin kinase / FMN adenylyltransferase: ribF.

[Reaction sequence 12 (genes listed for only part of it)]
1) D-Glyceraldehyde 3-phosphate + Pyruvate <=> 1-Deoxy-D-xylulose 5-phosphate. Pyruvate + D-Glyceraldehyde 3-phosphate <=> 1-Deoxy-D-xylulose 5-phosphate + CO2 (R05636, EC 2.2.1.7). Catalysed by 1-deoxy-D-xylulose-5-phosphate synthase: dxs (CA51_07250).
2) 1-Deoxy-D-xylulose 5-phosphate <=> 2-C-Methyl-D-erythritol 4-phosphate. 2-C-Methyl-D-erythritol 4-phosphate + NADP+ <=> 1-Deoxy-D-xylulose 5-phosphate + NADPH + H+ (R05688, EC 1.1.1.267). Catalysed by 1-deoxy-D-xylulose-5-phosphate reductoisomerase: dxr (CA51_38960).
3) 2-C-Methyl-D-erythritol 4-phosphate <=> 4-(Cytidine 5'-diphospho)-2-C-methyl-D-erythritol. 2-C-Methyl-D-erythritol 4-phosphate + CTP <=> 4-(Cytidine 5'-diphospho)-2-C-methyl-D-erythritol + Diphosphate (R05633, EC 2.7.7.60). Catalysed by 2-C-methyl-D-erythritol 4-phosphate cytidylyltransferase: ispD (CA51_30580).
4) 4-(Cytidine 5'-diphospho)-2-C-methyl-D-erythritol <=> 2-Phospho-4-(cytidine 5'-diphospho)-2-C-methyl-D-erythritol. 4-(Cytidine 5'-diphospho)-2-C-methyl-D-erythritol + ATP <=> 2-Phospho-4-(cytidine 5'-diphospho)-2-C-methyl-D-erythritol + ADP (R05634, EC 2.7.1.148). Catalysed by 4-diphosphocytidyl-2-C-methyl-D-erythritol kinase: ispE (CA51_38730).
5) 2-Phospho-4-(cytidine 5'-diphospho)-2-C-methyl-D-erythritol <=> 2-C-Methyl-D-erythritol 2,4-cyclodiphosphate. 2-Phospho-4-(cytidine 5'-diphospho)-2-C-methyl-D-erythritol <=> 2-C-Methyl-D-erythritol 2,4-cyclodiphosphate + CMP (R05637, EC 4.6.1.12). Catalysed by 2-C-methyl-D-erythritol 2,4-cyclodiphosphate synthase: ispF (CA51_08750).
6) 2-C-Methyl-D-erythritol 2,4-cyclodiphosphate <=> 1-Hydroxy-2-methyl-2-butenyl 4-diphosphate. 2-C-Methyl-D-erythritol 2,4-cyclodiphosphate + 2 Reduced ferredoxin <=> 1-Hydroxy-2-methyl-2-butenyl 4-diphosphate + H2O + 2 Oxidized ferredoxin (R08689, EC 1.17.7.1). Catalysed by (E)-4-hydroxy-3-methylbut-2-enyl-diphosphate synthase: ispG (CA51_26050). Alternatively: 1-Hydroxy-2-methyl-2-butenyl 4-diphosphate + H2O + Oxidized flavodoxin <=> 2-C-Methyl-D-erythritol 2,4-cyclodiphosphate + Reduced flavodoxin (R10859, EC 1.17.7.3). Catalysed by (E)-4-hydroxy-3-methylbut-2-enyl-diphosphate synthase: ispG.
7) 1-Hydroxy-2-methyl-2-butenyl 4-diphosphate <=> Isopentenyl diphosphate. 1-Hydroxy-2-methyl-2-butenyl 4-diphosphate + 2 Reduced ferredoxin + 2 H+ <=> Isopentenyl diphosphate + 2 Oxidized ferredoxin + H2O (R05884, EC 1.17.7.4). Catalysed by 4-hydroxy-3-methylbut-2-en-1-yl diphosphate reductase: ispH (CA51_10460).
8) Isopentenyl diphosphate <=> Dimethylallyl diphosphate. Reaction R01123. No gene is listed for this step.

[Reaction sequence 13 (genes listed for only part of it)]
1) L-Aspartate <=> 4-Phospho-L-aspartate. Reaction R00480 (lysC), as in step 1 of reaction sequence 3.
2) 4-Phospho-L-aspartate <=> L-Aspartate 4-semialdehyde. Reaction R02291 (asd), as in step 2 of reaction sequence 3.
3) L-Aspartate 4-semialdehyde <=> L-Homoserine. L-Homoserine + NAD+ <=> L-Aspartate 4-semialdehyde + NADH + H+ (R01773, EC 1.1.1.3). Catalysed by homoserine dehydrogenase: hom (CA51_45200). Alternatively: L-Homoserine + NADP+ <=> L-Aspartate 4-semialdehyde + NADPH + H+ (R01775, EC 1.1.1.3). Catalysed by homoserine dehydrogenase: hom.
4) L-Homoserine <=> O-Phospho-L-homoserine. Reaction R01771. No gene is listed for this step.
5) O-Phospho-L-homoserine <=> L-Threonine. O-Phospho-L-homoserine + H2O <=> L-Threonine + Orthophosphate (R01466, EC 4.2.3.1). Catalysed by threonine synthase: thrC_1 (CA51_05030), thrC_2 (CA51_27440).

[Reaction sequence 14 (genes listed for only part of it)]
1) D-Glucose 1-phosphate <=> ADP-glucose. ATP + D-Glucose 1-phosphate <=> Diphosphate + ADP-glucose (R00948, EC 2.7.7.27). Catalysed by glucose-1-phosphate adenylyltransferase: glgC_1 (CA51_02440), glgC_2 (CA51_16470).
2) ADP-glucose <=> Amylose. ADP-glucose + Amylose <=> ADP + Amylose (R02421, EC 2.4.1.21). Catalysed by starch synthase: glgA (CA51_31390).
3) Amylose <=> Starch (R02110, EC 2.4.1.18). Catalysed by 1,4-alpha-glucan branching enzyme: glgB (CA51_22210).
4) Starch <=> Maltodextrin. Starch + n H2O <=> (n+1) Maltodextrin (R11261, EC 3.2.1.68). Catalysed by isoamylase: glgX (CA51_37120).
5) Maltodextrin <=> 1-alpha-D-[(1->4)-alpha-D-Glucosyl](n-1)-alpha-D-glucopyranoside. Reaction R01824. No gene is listed for this step.
6) 1-alpha-D-[(1->4)-alpha-D-Glucosyl](n-1)-alpha-D-glucopyranoside <=> alpha,alpha-Trehalose. 1-alpha-D-[(1->4)-alpha-D-Glucosyl](n-1)-alpha-D-glucopyranoside + H2O <=> alpha,alpha-Trehalose + Maltodextrin (R11256, EC 3.2.1.141). Catalysed by maltooligosyltrehalose trehalohydrolase: treZ (CA51_38210).

[Reaction sequence 15]
1) Ammonia <=> L-Glutamine. ATP + L-Glutamate + Ammonia <=> ADP + Orthophosphate + L-Glutamine (R00253, EC 6.3.1.2). Catalysed by glutamine synthetase: glnA1 (CA51_32900), glnII (CA51_43740).
2) L-Glutamine <=> Carbamoyl phosphate. 2 ATP + L-Glutamine + HCO3- + H2O <=> 2 ADP + Orthophosphate + L-Glutamate + Carbamoyl phosphate (R00575, EC 6.3.5.5). Catalysed by carbamoyl-phosphate synthase large subunit: carB (CA51_32010); carbamoyl-phosphate synthase small subunit: carA (CA51_13880).

The pathway described above: Biosynthesis of secondary metabolites - Rosistilla oblonga
KEGG pathway rol01110
Class: Pathway map
